A KEGG organism pathway
Organism: Xanthomonas citri pv. fuscans (Prokaryotes > Bacteria > other Gammaproteobacteria > Xanthomonas)
Projected from a reference pathway through KEGG orthologs, so not all of it need apply to this organism.

## Reaction sequence 1 (genes listed for only part of it)
1) Sulfur-carrier protein => Adenylyl-[sulfur-carrier protein]. Reaction R07459. No gene is listed for this step.
2) Adenylyl-[sulfur-carrier protein] => Thiocarboxy-[sulfur-carrier protein]. Reaction R07461. No gene is listed for this step.
3) New starting compound: L-Tyrosine => Iminoglycine. Reaction R10246. No gene is listed for this step.
4) 1-Deoxy-D-xylulose 5-phosphate + Iminoglycine + Thiocarboxy-[sulfur-carrier protein] => 2-[(2R,5Z)-2-Carboxy-4-methylthiazol-5(2H)-ylidene]ethyl phosphate. 1-Deoxy-D-xylulose 5-phosphate + Iminoglycine + Thiocarboxy-[sulfur-carrier protein] <=> 2-[(2R,5Z)-2-Carboxy-4-methylthiazol-5(2H)-ylidene]ethyl phosphate + Sulfur-carrier protein + 2 H2O (R10247, EC 2.8.1.10). Catalysed by thiazole synthase: thiG (XFF4834R_chr13380).
5) 2-[(2R,5Z)-2-Carboxy-4-methylthiazol-5(2H)-ylidene]ethyl phosphate => 2-(2-Carboxy-4-methylthiazol-5-yl)ethyl phosphate. Reaction R09977. No gene is listed for this step.
6) New starting compound: Aminoimidazole ribotide => 4-Amino-2-methyl-5-(phosphooxymethyl)pyrimidine. Aminoimidazole ribotide + S-Adenosyl-L-methionine <=> 4-Amino-2-methyl-5-(phosphooxymethyl)pyrimidine + 5'-Deoxyadenosine + L-Methionine + Formate + CO (R03472, EC 4.1.99.17). Catalysed by phosphomethylpyrimidine synthase: thiC (XFF4834R_chr12000).
7) 4-Amino-2-methyl-5-(phosphooxymethyl)pyrimidine => 4-Amino-5-hydroxymethyl-2-methylpyrimidine diphosphate. ATP + 4-Amino-2-methyl-5-(phosphooxymethyl)pyrimidine <=> ADP + 4-Amino-5-hydroxymethyl-2-methylpyrimidine diphosphate (R04509, EC 2.7.4.7). Catalysed by hydroxymethylpyrimidine/phosphomethylpyrimidine kinase: thiD (XFF4834R_chr27590).
8) 4-Amino-5-hydroxymethyl-2-methylpyrimidine diphosphate + 2-(2-Carboxy-4-methylthiazol-5-yl)ethyl phosphate => Thiamin monophosphate. 4-Amino-5-hydroxymethyl-2-methylpyrimidine diphosphate + 2-(2-Carboxy-4-methylthiazol-5-yl)ethyl phosphate <=> Thiamin monophosphate + Diphosphate + CO2 (R10712, EC 2.5.1.3). Catalysed by thiamine-phosphate pyrophosphorylase: thiE (XFF4834R_chr12290).
9) Thiamin monophosphate => Thiamin diphosphate. ATP + Thiamin monophosphate <=> ADP + Thiamin diphosphate (R00617, EC 2.7.4.16). Catalysed by thiamine-monophosphate kinase: thiL (XFF4834R_chr07600).

## Reaction sequence 2 (genes listed for only part of it)
1) 5-(2-Hydroxyethyl)-4-methylthiazole => 4-Methyl-5-(2-phosphooxyethyl)thiazole. Reaction R04448. No gene is listed for this step.
2) New starting compound: 4-Amino-5-hydroxymethyl-2-methylpyrimidine => 4-Amino-2-methyl-5-(phosphooxymethyl)pyrimidine. ATP + 4-Amino-5-hydroxymethyl-2-methylpyrimidine <=> ADP + 4-Amino-2-methyl-5-(phosphooxymethyl)pyrimidine (R03471, EC 2.7.1.49). Catalysed by hydroxymethylpyrimidine/phosphomethylpyrimidine kinase: thiD.
3) 4-Amino-2-methyl-5-(phosphooxymethyl)pyrimidine => 4-Amino-5-hydroxymethyl-2-methylpyrimidine diphosphate. Reaction R04509 (thiD), as in step 7 of reaction sequence 1.
4) 4-Amino-5-hydroxymethyl-2-methylpyrimidine diphosphate + 4-Methyl-5-(2-phosphooxyethyl)thiazole => Thiamin monophosphate. 4-Amino-5-hydroxymethyl-2-methylpyrimidine diphosphate + 4-Methyl-5-(2-phosphooxyethyl)thiazole <=> Diphosphate + Thiamin monophosphate (R03223, EC 2.5.1.3). Catalysed by thiamine-phosphate pyrophosphorylase: thiE.

## Further reactions
* Thiamin monophosphate => Thiamine. Thiamin monophosphate + H2O <=> Thiamine + Orthophosphate (R02135, EC 3.1.3.1, 3.1.3.100). Catalysed by alkaline phosphatase: XFF4834R_chr18730; ribosome biogenesis GTPase / thiamine phosphate phosphatase: XFF4834R_chr11540.
* Thiamin diphosphate => Thiamin monophosphate. Thiamin diphosphate + H2O <=> Thiamin monophosphate + Orthophosphate (R00615, EC 3.6.1.-). Catalysed by ribosome biogenesis GTPase / thiamine phosphate phosphatase: XFF4834R_chr11540.
* Thiamin diphosphate => Thiamin triphosphate. Thiamin diphosphate + ADP <=> Thiamin triphosphate + AMP (R11319, EC 2.7.4.3). Catalysed by adenylate kinase: adk (XFF4834R_chr12100).
* D-Glyceraldehyde 3-phosphate + Pyruvate => 1-Deoxy-D-xylulose 5-phosphate. Pyruvate + D-Glyceraldehyde 3-phosphate <=> 1-Deoxy-D-xylulose 5-phosphate + CO2 (R05636, EC 2.2.1.7). Catalysed by 1-deoxy-D-xylulose-5-phosphate synthase: dxs (XFF4834R_chr26020).

Name of this pathway: Thiamine metabolism - Xanthomonas citri pv. fuscans
KEGG pathway xfu00730
Class: Metabolism > Metabolism of cofactors and vitamins
